One subsystem of KBase model GCF_000212675.2, a genome-scale metabolic model of Desulfocurvibacter africanus subsp. africanus str. Walvis Bay: 20 reactions and 14 genes.
The model file names no subsystems; reactions are grouped by the subsystem or pathway that their identifiers have in BiGG, VMH, KEGG or MetaCyc, so a group may be only a fragment of its pathway.

1. Proline dehydrogenase, EC 1.5.99.8
   FAD + L-Proline ⇌ FADH2 + 1-Pyrroline-5-carboxylate  (cytosol)
   Genes: DESAF_RS07610

2. L-Proline:NADP+ 5-oxidoreductase, EC 1.5.1.2
   NADP + L-Proline ⇌ NADPH + 2 H+ + 1-Pyrroline-5-carboxylate  (cytosol)
   Genes: DESAF_RS10760

3. L-Proline:NAD+ 5-oxidoreductase, EC 1.5.1.2
   NAD + L-Proline ⇌ NADH + 2 H+ + 1-Pyrroline-5-carboxylate  (cytosol)
   Genes: DESAF_RS10760

4. N2-Acetyl-L-ornithine:2-oxoglutarate aminotransferase, EC 2.6.1.11
   2-Oxoglutarate + N-Acetylornithine ⇌ L-Glutamate + 2-Acetamido-5-oxopentanoate  (cytosol)
   Genes: DESAF_RS00775

5. ATP:L-glutamate 5-phosphotransferase, EC 2.7.2.11
   ATP + L-Glutamate ⇌ ADP + L-Glutamyl 5-phosphate  (cytosol)
   Genes: DESAF_RS09930

6. L-glutamate-5-semialdehyde:NADP+ 5-oxidoreductase (phosphorylating), EC 1.2.1.41
   NADPH + H+ + L-Glutamyl 5-phosphate → NADP + Phosphate + L-Glutamate5-semialdehyde  (cytosol)
   Genes: DESAF_RS00200

7. L-glutamate 5-semialdehyde dehydratase (spontaneous)
   L-Glutamate5-semialdehyde → H2O + H+ + 1-Pyrroline-5-carboxylate  (cytosol)

8. L-Glutamate 5-semialdehyde:NAD+ oxidoreductase, EC 1.2.1.88, 1.5.1.12
   H2O + NAD + L-Glutamate5-semialdehyde → NADH + L-Glutamate + 2 H+  (cytosol)
   Genes: DESAF_RS07610

9. Acetyl-CoA:L-glutamate N-acetyltransferase, EC 2.3.1.1
   Acetyl-CoA + L-Glutamate → CoA + H+ + N-Acetyl-L-glutamate  (cytosol)
   Genes: DESAF_RS01745 and DESAF_RS10540

10. N2-Acetyl-L-ornithine:L-glutamate N-acetyltransferase, EC 2.3.1.35
   L-Glutamate + N-Acetylornithine ⇌ Ornithine + N-Acetyl-L-glutamate  (cytosol)
   Genes: DESAF_RS01745

11. Carbamoyl-phosphate:L-ornithine carbamoyltransferase, EC 2.1.3.3
   Ornithine + Carbamoylphosphate → Phosphate + H+ + Citrulline  (cytosol)
   Genes: DESAF_RS14020

12. L-ornithine carboxy-lyase (putrescine-forming), EC 4.1.1.17
   Ornithine + H+ → CO2 + Putrescine  (cytosol)

13. ATP:N-acetyl-L-glutamate 5-phosphotransferase, EC 2.7.2.8
   ATP + N-Acetyl-L-glutamate ⇌ ADP + n-acetylglutamyl-phosphate  (cytosol)
   Genes: DESAF_RS13440

14. N-acetyl-L-glutamate-5-semialdehyde:NADP+ 5-oxidoreductase (phosphrylating), EC 1.2.1.38
   NADPH + H+ + n-acetylglutamyl-phosphate → NADP + Phosphate + 2-Acetamido-5-oxopentanoate  (cytosol)
   Genes: DESAF_RS01940

15. L-arginine carboxy-lyase (agmatine-forming), EC 4.1.1.19
   L-Arginine + H+ → CO2 + Agmatine  (cytosol)
   Genes: DESAF_RS02695

16. Agmatine iminohydrolase, EC 3.5.3.12
   H2O + Agmatine → NH3 + N-Carbamoylputrescine  (cytosol)
   Genes: DESAF_RS07515

17. L-Arginine amidinohydrolase, EC 3.5.3.1
   H2O + L-Arginine → Ornithine + Urea  (cytosol)
   Genes: DESAF_RS00560

18. trans-4-Hydroxy-L-proline:(acceptor) oxidoreductase, EC 1.5.-.-
   FAD + trans-4-Hydroxy-L-proline ⇌ FADH2 + 3-Hydroxy-L-1-pyrroline-5-carboxylate  (cytosol)
   Genes: DESAF_RS07610

19. 4-Aminobutyraldehyde:NAD+ oxidoreductase, EC 1.2.1.3
   H2O + NADP + 4-Aminobutanal → NADPH + 2 H+ + GABA  (cytosol)
   Genes: DESAF_RS06305

20. 4-aminobutanal:NAD+ 1-oxidoreductase, EC 1.2.1.-, 1.2.1.19, 1.2.1.3
   H2O + NAD + 4-Aminobutanal → NADH + 2 H+ + GABA  (cytosol)
   Genes: DESAF_RS06305

Subsystem: Arginine and proline metabolism